Skeletal Muscle ['T1(81405)'] (ACabbia/tissueModels-distance): Steroid Metabolism
Organism: an organism or community that the file does not name
6 reactions and 9 genes.
The model file names no subsystems; reactions are grouped by the subsystem or pathway that their identifiers have in BiGG, VMH, KEGG or MetaCyc, so a group may be only a fragment of its pathway.

- Estrone cytosol + H+ + NADPH(4-) <=> 17beta-estradiol + NADP(3-) in the cytoplasm. testicular 17-beta-hydroxysteroid dehydrogenase (EC 1.1.1.51, 1.1.1.62), encoded by HGNC:3554 or HGNC:5210.
- Estrone cytosol + H+ + NADPH(4-) => 17beta-estradiol + NADP(3-) in the endoplasmic reticulum. testicular 17-beta-hydroxysteroid dehydrogenase (EC 1.1.1.51, 1.1.1.62), encoded by HGNC:5215.
- Estrone cytosol + H+ + NADH(2-) => 17beta-estradiol + NAD(1-) in the endoplasmic reticulum. 17-beta-hydroxysteroid dehydrogenase (EC 1.1.1.51, 1.1.1.62), encoded by HGNC:5211.
- androsterone + UDP-alpha-D-glucuronate(3-) => androsterone 3-glucosiduronic acid + UDP(3-) in the endoplasmic reticulum. UDP-glucuronosyltransferase 1-10 precursor, microsomal (EC 2.4.1.17), encoded by HGNC:12531 or HGNC:12540 or HGNC:12547 or HGNC:12554 or HGNC:13479.
- testosterone + UDP-alpha-D-glucuronate(3-) => testosterone 17-glucosiduronic acid + UDP(3-) in the endoplasmic reticulum. UDP-glucuronosyltransferase 1-10 precursor, microsomal (EC 2.4.1.17), encoded by HGNC:12531 or HGNC:12540 or HGNC:13479.
- 17beta-hydroxy-5alpha-androstan-3-one + UDP-alpha-D-glucuronate(3-) => 5alpha-Dihydrotestosterone glucuronide + UDP(3-) in the endoplasmic reticulum. UDP-glucuronosyltransferase 1-10 precursor, microsomal, encoded by HGNC:13479.